One subsystem of GCF_022693545.1 (pascalaldo/bigg_models_data), a genome-scale metabolic model of an organism or community that the file does not name: 14 reactions.
The model file names no subsystems; reactions are grouped by the subsystem or pathway that their identifiers have in BiGG, VMH, KEGG or MetaCyc, so a group may be only a fragment of its pathway.

1. Co transport via diffusion (extracellular to periplasm)
   Carbon monoxide [extracellular space] <=> Carbon monoxide [periplasm]
   Genes: none (spontaneous)

Boundary reactions, extracellular space, both ways: 3-Oxoadipate; (2R,4S)-2-methyl-2,3,3,4-tetrahydroxytetrahydrofuran; Beta alanylL alanine; Beta alanyl beta alanine; Beta alanylL glycine; Beta alanylL leucine; Beta Alaninamide; L-Carnosine; Guanine.

Boundary reactions, periplasm, both ways: Flavin adenine dinucleotide oxidized; FMN C17H19N4O9P; 3 Hydroxy 4Z decenic acid; 3 Hydroxydodecanoic acid.

Subsystem: Transport, Outer Membrane